EMBL GEMs Grimontia hollisae ATCC 33564: Sulfur metabolism
Organism: Grimontia hollisae ATCC 33564
4 reactions and 1 gene.
The model file names no subsystems; reactions are grouped by the subsystem or pathway that their identifiers have in BiGG, VMH, KEGG or MetaCyc, so a group may be only a fragment of its pathway.

1. FMNH2 dependent monooxygenase
   Reduced FMN + O2 + Taurine -> Aminoacetaldehyde + FMN + H+ + H2O + Sulfite  (cytosol)

2. Aminoacetaldehyde oxidation
   Aminoacetaldehyde + H2O + NAD+ -> Glycine + 2 H+ + NADH  (cytosol)
   Genes: AL542_RS17315

3. Sulfite reductase (ferredoxin dependent)
   8 H+ + Sulfite + 3 Ferredoxin (reduced form 4:2) -> 3 H2O + Hydrogen sulfide + 3 Ferredoxin (oxidized form 4:2)  (cytosol)

4. Thiosulfate Reductase, EC 2.8.1.3
   2 Reduced glutathione + Thiosulfate <-> Oxidized glutathione + Hydrogen sulfide + Sulfite  (cytosol)